Inositol phosphate metabolism in Sutterella wadsworthensis 2 (metagenomic species pangenome msp_0280)
Subsystem of Gut microbiome atlas model msp_0280, a genome-scale metabolic model of Sutterella wadsworthensis 2 (metagenomic species pangenome msp_0280). It holds 3 reactions.
The model file names no subsystems; reactions are grouped by the subsystem or pathway that their identifiers have in BiGG, VMH, KEGG or MetaCyc, so a group may be only a fragment of its pathway.

1. myo-Inositol 1-phosphate phosphahydrolase, EC 3.1.3.25
   H2O + Inositol 1-phosphate -> Phosphate + H+ + L-Inositol  (cytosol)

2. myo-Inositol 4-phosphate phosphahydrolase, EC 3.1.3.25
   H2O + Inositol 4-phosphate -> Phosphate + H+ + L-Inositol  (cytosol)

3. 2,4,6/3,5-Pentahydroxycyclohexanone hydro-lyase, EC 4.2.1.44
   2-Inosose -> H2O + DKDI  (cytosol)